Cardiolipin Biosynthesis CL(18:2(9Z,12Z)/20:4(5Z,8Z,11Z,14Z)/22:6(4Z,7Z,10Z,13Z,16Z,19Z)/18:1(9Z)) (SMP0658319)

Organism: Rattus norvegicus
Category: Metabolite Pathway / Metabolic

Description:
Cardiolipin (CL) is an important component of the inner mitochondrial membrane where it constitutes about 20% of the total lipid composition. It is essential for the optimal function of numerous enzymes that are involved in mitochondrial energy metabolism (Wikipedia). Cardiolipin biosynthesis occurs mainly in the mitochondria, but there also exists an alternative synthesis route for CDP-diacylglycerol that takes place in the endoplasmic reticulum. This second route may supplement this pathway. All membrane-localized enzymes are coloured dark green in the image. First, dihydroxyacetone phosphate (or glycerone phosphate) from glycolysis is used by the cytosolic enzyme glycerol-3-phosphate dehydrogenase [NAD(+)] to synthesize sn-glycerol 3-phosphate. Second, the mitochondrial outer membrane enzyme glycerol-3-phosphate acyltransferase esterifies an acyl-group to the sn-1 position of sn-glycerol 3-phosphate to form 1-acyl-sn-glycerol 3-phosphate (lysophosphatidic acid or LPA). Third, the enzyme 1-acyl-sn-glycerol-3-phosphate acyltransferase converts LPA into phosphatidic acid (PA or 1,2-diacyl-sn-glycerol 3-phosphate) by esterifying an acyl-group to the sn-2 position of the glycerol backbone. PA is then transferred to the inner mitochondrial membrane to continue cardiolipin synthesis. Fourth, magnesium-dependent phosphatidate cytidylyltransferase catalyzes the conversion of PA into CDP-diacylglycerol. Fifth, CDP-diacylglycerol--glycerol-3-phosphate 3-phosphatidyltransferase synthesizes phosphatidylglycerophosphate (PGP). Sixth, phosphatidylglycerophosphatase and protein-tyrosine phosphatase dephosphorylates PGP to form phosphatidylglycerol (PG). Last, cardiolipin synthase catalyzes the synthesis of cardiolipin by transferring a phosphatidyl group from a second CDP-diacylglycerol to PG. It requires a divalent metal cation cofactor.

References:
PMID 15057822, PMID 22673903, PMID 15489334, PMID 15632090